A KEGG organism pathway
Organism: Streptococcus mutans UA159-FR (Prokaryotes > Bacteria > Bacilli > Streptococcus)
Derived from the reference map by orthology, which does not show that the pathway is active here.

Reaction sequence 1
Step 1: D-Glucose 1-phosphate => dTDP-glucose. dTTP + D-Glucose 1-phosphate <=> Diphosphate + dTDP-glucose (R02328, EC 2.7.7.24). Catalysed by glucose-1-phosphate thymidylyltransferase: SMUFR_1267.
Step 2: dTDP-glucose => dTDP-4-oxo-6-deoxy-D-glucose. dTDP-glucose <=> dTDP-4-oxo-6-deoxy-D-glucose + H2O (R06513, EC 4.2.1.46). Catalysed by dTDP-glucose 4,6-dehydratase: SMUFR_1264.
Step 3: dTDP-4-oxo-6-deoxy-D-glucose <=> dTDP-4-dehydro-beta-L-rhamnose (R06514, EC 5.1.3.13). Catalysed by dTDP-4-dehydrorhamnose 3,5-epimerase: SMUFR_1266.
Step 4: dTDP-4-dehydro-beta-L-rhamnose => dTDP-L-rhamnose. dTDP-L-rhamnose + NADP+ <=> dTDP-4-dehydro-beta-L-rhamnose + NADPH + H+ (R02777, EC 1.1.1.133). Catalysed by dTDP-4-dehydrorhamnose reductase: rfbD (SMUFR_0714).

Further reactions
* UDP-N-acetyl-alpha-D-glucosamine <=> UDP-N-acetyl-D-mannosamine (R00420, EC 5.1.3.14). Catalysed by UDP-N-acetylglucosamine 2-epimerase (non-hydrolysing): SMUFR_1249.
* D-Glucose 1-phosphate <=> UDP-glucose. UTP + D-Glucose 1-phosphate <=> Diphosphate + UDP-glucose (R00289, EC 2.7.7.9). Catalysed by UTP--glucose-1-phosphate uridylyltransferase: ugp2 (SMUFR_0271).
* N-Acetyl-alpha-D-glucosamine 1-phosphate => UDP-N-acetyl-alpha-D-glucosamine. UTP + N-Acetyl-alpha-D-glucosamine 1-phosphate <=> Diphosphate + UDP-N-acetyl-alpha-D-glucosamine (R00416, EC 2.7.7.23). Catalysed by bifunctional UDP-N-acetylglucosamine pyrophosphorylase / glucosamine-1-phosphate N-acetyltransferase: SMUFR_1421.

Name of this pathway: O-Antigen nucleotide sugar biosynthesis - Streptococcus mutans UA159-FR
KEGG pathway smua00541
Class: Metabolism > Glycan biosynthesis and metabolism

Modules complete in this genome
* dTDP-L-Rha biosynthesis, Glc-1P => dTDP-L-Rha (M00793)
